Cardiolipin Biosynthesis CL(i-13:0/i-21:0/a-25:0/i-15:0) (SMP0059940, PW060886)

Organism: Homo sapiens
Category: Disease

Steps:
1. NADH + Dihydroxyacetone phosphate + Hydrogen Ion => NAD + Glycerol 3-phosphate; catalysed by Glycerol-3-phosphate dehydrogenase [NAD(+)], cytoplasmic (GPD1)
2. Isotridecanoyl-CoA + Glycerol 3-phosphate => Coenzyme A + LPA(i-13:0/0:0); catalysed by Glycerol-3-phosphate acyltransferase 1, mitochondrial (GPAM)
3. LPA(i-13:0/0:0) + Isoheneicosanoyl-CoA => Coenzyme A + PA(i-13:0/i-21:0); catalysed by 1-acyl-sn-glycerol-3-phosphate acyltransferase epsilon (AGPAT5)
4. Cytidine triphosphate + PA(i-13:0/i-21:0) => CDP-DG(i-13:0/i-21:0) + Pyrophosphate; catalysed by Phosphatidate cytidylyltransferase 2 (CDS2); EC 2.7.7.41
5. CDP-DG(i-13:0/i-21:0) + Glycerol 3-phosphate => Cytidine monophosphate + PGP(i-13:0/i-21:0); catalysed by CDP-diacylglycerol--glycerol-3-phosphate 3-phosphatidyltransferase, mitochondrial (PGS1); EC 2.7.8.5
6. PGP(i-13:0/i-21:0) + Water => PG(i-13:0/i-21:0) + Phosphate; catalysed by Phosphatidylglycerophosphatase and protein-tyrosine phosphatase 1 (PTPMT1)
7. CDP-DG(a-25:0/i-15:0) + PG(i-13:0/i-21:0) => Cytidine monophosphate + CL(i-13:0/i-21:0/a-25:0/i-15:0); catalysed by Cardiolipin synthase (CRLS1)

Linked pathways:
Glycolysis via Dihydroxyacetone phosphate

Proteins:
Phosphatidate cytidylyltransferase 2 (CDS2, O95674); Cardiolipin synthase (CRLS1, Q9UJA2); CDP-diacylglycerol--glycerol-3-phosphate 3-phosphatidyltransferase, mitochondrial (PGS1, Q32NB8); Glycerol-3-phosphate acyltransferase 1, mitochondrial (GPAM, Q9HCL2); Glycerol-3-phosphate dehydrogenase [NAD(+)], cytoplasmic (GPD1, P21695); Phosphatidylglycerophosphatase and protein-tyrosine phosphatase 1 (PTPMT1, Q8WUK0); 1-acyl-sn-glycerol-3-phosphate acyltransferase epsilon (AGPAT5, Q9NUQ2)

Metabolites:
CDP-DG(a-25:0/i-15:0); CDP-DG(i-13:0/i-21:0); CL(i-13:0/i-21:0/a-25:0/i-15:0); Coenzyme A; Cytidine monophosphate; Cytidine triphosphate; Dihydroxyacetone phosphate; Glycerol 3-phosphate; Hydrogen Ion; Isoheneicosanoyl-CoA; Isotridecanoyl-CoA; LPA(i-13:0/0:0); NAD; NADH; PA(i-13:0/i-21:0); PG(i-13:0/i-21:0); PGP(i-13:0/i-21:0); Phosphate; Pyrophosphate; Water

Description:
Cardiolipin (CL) is an important component of the inner mitochondrial membrane where it constitutes about 20% of the total lipid composition. It is essential for the optimal function of numerous enzymes that are involved in mitochondrial energy metabolism. (Wikipedia) Cardiolipin biosynthesis occurs mainly in the mitochondria, but there also exists an alternative synthesis route for CDP-diacylglycerol that takes place in the endoplasmic reticulum. This second route may supplement this pathway. All membrane-localized enzymes are coloured dark green in the image. First, dihydroxyacetone phosphate (or glycerone phosphate) from glycolysis is used by the cytosolic enzyme glycerol-3-phosphate dehydrogenase [NAD(+)] to synthesize sn-glycerol 3-phosphate. Second, the mitochondrial outer membrane enzyme glycerol-3-phosphate acyltransferase esterifies an acyl-group to the sn-1 position of sn-glycerol 3-phosphate to form 1-acyl-sn-glycerol 3-phosphate (lysophosphatidic acid or LPA). Third, the enzyme 1-acyl-sn-glycerol-3-phosphate acyltransferase converts LPA into phosphatidic acid (PA or 1,2-diacyl-sn-glycerol 3-phosphate) by esterifying an acyl-group to the sn-2 position of the glycerol backbone. PA is then transferred to the inner mitochondrial membrane to continue cardiolipin synthesis. Fourth, magnesium-dependent phosphatidate cytidylyltransferase catalyzes the conversion of PA into CDP-diacylglycerol. Fifth, CDP-diacylglycerol--glycerol-3-phosphate 3-phosphatidyltransferase synthesizes phosphatidylglycerophosphate (PGP). Sixth, phosphatidylglycerophosphatase and protein-tyrosine phosphatase dephosphorylates PGP to form phosphatidylglycerol (PG). Last, cardiolipin synthase catalyzes the synthesis of cardiolipin by transferring a phosphatidyl group from a second CDP-diacylglycerol to PG. It requires a divalent metal cation cofactor. Newly synthesized cardiolipins undergo remodeling, a process carried out by the enzyme tafazzin. A mutated tafazzin gene disrupts this post-synthetic remodeling and causes Barth syndrome (BTHS), an X-linked human disease (PMID: 16973164). BTHS patients seem to lack acyl specificity and consequently, many potential cardiolipin species can exist (PMID: 16226238).

References:
PMID 16678169, PMID 21173190, PMID 22409430, PMID 18238778, PMID 16460752, PMID 24549054, PMID 7772607, PMID 14702039, PMID 17974005